Monobactam biosynthesis - Serratia sp. AS13
KEGG pathway sra00261
Organism: Serratia sp. AS13 (Prokaryotes > Bacteria > Enterobacteria > Serratia)
Derived from the reference map by orthology, which does not show that the pathway is active here.
Class: Metabolism > Biosynthesis of other secondary metabolites

## Reactions
* L-Aspartate => 4-Phospho-L-aspartate. ATP + L-Aspartate <=> ADP + 4-Phospho-L-aspartate (R00480, EC 2.7.2.4). Catalysed by aspartate kinase: SerAS13_4582; bifunctional aspartokinase / homoserine dehydrogenase 1: SerAS13_0623; bifunctional aspartokinase / homoserine dehydrogenase 2: SerAS13_4882.
* Sulfate => Adenylyl sulfate. ATP + Sulfate <=> Diphosphate + Adenylyl sulfate (R00529, EC 2.7.7.4). Catalysed by sulfate adenylyltransferase subunit 1: SerAS13_0746; sulfate adenylyltransferase subunit 2: SerAS13_0745.
* Pyruvate + L-Aspartate 4-semialdehyde => (2S,4S)-4-Hydroxy-2,3,4,5-tetrahydrodipicolinate. L-Aspartate 4-semialdehyde + Pyruvate <=> (2S,4S)-4-Hydroxy-2,3,4,5-tetrahydrodipicolinate + H2O (R10147, EC 4.3.3.7). Catalysed by 4-hydroxy-tetrahydrodipicolinate synthase: SerAS13_2164, SerAS13_3704, SerAS13_4731.
* (2S,4S)-4-Hydroxy-2,3,4,5-tetrahydrodipicolinate => 2,3,4,5-Tetrahydrodipicolinate. 2,3,4,5-Tetrahydrodipicolinate + NAD+ + H2O <=> (2S,4S)-4-Hydroxy-2,3,4,5-tetrahydrodipicolinate + NADH + H+ (R04198, EC 1.17.1.8). Catalysed by 4-hydroxy-tetrahydrodipicolinate reductase: SerAS13_0646.
* (2S,4S)-4-Hydroxy-2,3,4,5-tetrahydrodipicolinate => 2,3,4,5-Tetrahydrodipicolinate. 2,3,4,5-Tetrahydrodipicolinate + NADP+ + H2O <=> (2S,4S)-4-Hydroxy-2,3,4,5-tetrahydrodipicolinate + NADPH + H+ (R04199, EC 1.17.1.8). Catalysed by 4-hydroxy-tetrahydrodipicolinate reductase: SerAS13_0646.
* Tabtoxinine-beta-lactam => N1-Acetyl-tabtoxinine-beta-lactam. Acetyl-CoA + Tabtoxinine-beta-lactam <=> CoA + N1-Acetyl-tabtoxinine-beta-lactam (R10893, EC 2.3.1.-). Catalysed by acetyltransferase: SerAS13_0225.

## Other genes on the map
* SerAS13_4741: aspartate-semialdehyde dehydrogenase [K00133; EC 1.2.1.11]
